# Terpenoid backbone biosynthesis - Prosthecochloris sp. SCSIO W1103
KEGG pathway proi00900
Organism: Prosthecochloris sp. SCSIO W1103 (Prokaryotes > Bacteria > Chlorobiota > Prosthecochloris)
The steps and any description are KEGG's general ones. This genome's genes are matched to them by orthology.
Only part of this genome's gene assignments is listed here.
Class: Metabolism > Metabolism of terpenoids and polyketides

## C5 isoprenoid biosynthesis, non-mevalonate pathway (module M00096, complete in this genome)
1) D-Glyceraldehyde 3-phosphate + Pyruvate <=> 1-Deoxy-D-xylulose 5-phosphate. Pyruvate + D-Glyceraldehyde 3-phosphate <=> 1-Deoxy-D-xylulose 5-phosphate + CO2 (R05636, EC 2.2.1.7). Catalysed by 1-deoxy-D-xylulose-5-phosphate synthase: dxs (OO005_03265).
2) 1-Deoxy-D-xylulose 5-phosphate => 2-C-Methyl-D-erythritol 4-phosphate. Reaction R05688.
3) 2-C-Methyl-D-erythritol 4-phosphate => 4-(Cytidine 5'-diphospho)-2-C-methyl-D-erythritol. 2-C-Methyl-D-erythritol 4-phosphate + CTP <=> 4-(Cytidine 5'-diphospho)-2-C-methyl-D-erythritol + Diphosphate (R05633, EC 2.7.7.60). Catalysed by 2-C-methyl-D-erythritol 4-phosphate cytidylyltransferase: OO005_07715.
4) 4-(Cytidine 5'-diphospho)-2-C-methyl-D-erythritol => 2-Phospho-4-(cytidine 5'-diphospho)-2-C-methyl-D-erythritol. 4-(Cytidine 5'-diphospho)-2-C-methyl-D-erythritol + ATP <=> 2-Phospho-4-(cytidine 5'-diphospho)-2-C-methyl-D-erythritol + ADP (R05634, EC 2.7.1.148). Catalysed by 4-diphosphocytidyl-2-C-methyl-D-erythritol kinase: ispE (OO005_08580).
5) 2-Phospho-4-(cytidine 5'-diphospho)-2-C-methyl-D-erythritol => 2-C-Methyl-D-erythritol 2,4-cyclodiphosphate. 2-Phospho-4-(cytidine 5'-diphospho)-2-C-methyl-D-erythritol <=> 2-C-Methyl-D-erythritol 2,4-cyclodiphosphate + CMP (R05637, EC 4.6.1.12). Catalysed by 2-C-methyl-D-erythritol 2,4-cyclodiphosphate synthase: ispF (OO005_09810).
6) 2-C-Methyl-D-erythritol 2,4-cyclodiphosphate => 1-Hydroxy-2-methyl-2-butenyl 4-diphosphate. 2-C-Methyl-D-erythritol 2,4-cyclodiphosphate + 2 Reduced ferredoxin <=> 1-Hydroxy-2-methyl-2-butenyl 4-diphosphate + H2O + 2 Oxidized ferredoxin (R08689, EC 1.17.7.1). Catalysed by (E)-4-hydroxy-3-methylbut-2-enyl-diphosphate synthase: ispG (OO005_11790). Alternatively: 1-Hydroxy-2-methyl-2-butenyl 4-diphosphate + H2O + Oxidized flavodoxin <=> 2-C-Methyl-D-erythritol 2,4-cyclodiphosphate + Reduced flavodoxin (R10859, EC 1.17.7.3). Catalysed by (E)-4-hydroxy-3-methylbut-2-enyl-diphosphate synthase: ispG.
7) 1-Hydroxy-2-methyl-2-butenyl 4-diphosphate => Isopentenyl diphosphate. Reaction R05884.
8) Isopentenyl diphosphate <=> Dimethylallyl diphosphate (R01123, EC 5.3.3.2). Catalysed by isopentenyl-diphosphate Delta-isomerase: fni (OO005_11075).

## Further reactions
S-Farnesyl protein => Protein C-terminal S-farnesyl-L-cysteine. S-Farnesyl protein + H2O <=> Protein C-terminal S-farnesyl-L-cysteine + Peptide (R09845, EC 3.4.24.84). Catalysed by STE24 endopeptidase: OO005_03875.

## Modules complete in this genome
C5 isoprenoid biosynthesis, non-mevalonate pathway (M00096)
